A KEGG organism pathway
Organism: Corynebacterium maris (Prokaryotes > Bacteria > Actinomycetota > Corynebacterium) (part 2 of 6)
Genes are placed on KEGG's reference pathway by orthology. The organism may not use every step.

## Reaction sequence 10 (genes listed for only part of it)
4) L-Homoserine <=> O-Succinyl-L-homoserine. Succinyl-CoA + L-Homoserine <=> CoA + O-Succinyl-L-homoserine (R01777, EC 2.3.1.46). Catalysed by homoserine O-acetyltransferase/O-succinyltransferase: metX (B841_03075), B841_09480.
5) O-Succinyl-L-homoserine <=> L-Cystathionine. O-Succinyl-L-homoserine + L-Cysteine <=> L-Cystathionine + Succinate (R03260, EC 2.5.1.48). Catalysed by cystathionine gamma-synthase: B841_10390.
6) From the product of step 3: L-Homoserine <=> O-Phospho-L-homoserine. ATP + L-Homoserine <=> ADP + O-Phospho-L-homoserine (R01771, EC 2.7.1.39). Catalysed by homoserine kinase: B841_05630.
7) O-Phospho-L-homoserine <=> L-Cystathionine. Reaction R13363. No gene is listed for this step.
8) L-Cystathionine <=> L-Homocysteine. L-Cystathionine + H2O <=> L-Homocysteine + Ammonia + Pyruvate (R01286, EC 4.4.1.13). Catalysed by cysteine-S-conjugate beta-lyase: B841_09820.
9) L-Homocysteine <=> L-Methionine. 5-Methyltetrahydropteroyltri-L-glutamate + L-Homocysteine <=> Tetrahydropteroyltri-L-glutamate + L-Methionine (R04405, EC 2.1.1.14). Catalysed by 5-methyltetrahydropteroyltriglutamate--homocysteine methyltransferase: B841_00780, B841_08660, B841_08675.

## Reaction sequence 11
1) D-Glyceraldehyde 3-phosphate + Pyruvate <=> 1-Deoxy-D-xylulose 5-phosphate. Pyruvate + D-Glyceraldehyde 3-phosphate <=> 1-Deoxy-D-xylulose 5-phosphate + CO2 (R05636, EC 2.2.1.7). Catalysed by 1-deoxy-D-xylulose-5-phosphate synthase: B841_07525.
2) 1-Deoxy-D-xylulose 5-phosphate <=> 2-C-Methyl-D-erythritol 4-phosphate. 2-C-Methyl-D-erythritol 4-phosphate + NADP+ <=> 1-Deoxy-D-xylulose 5-phosphate + NADPH + H+ (R05688, EC 1.1.1.267). Catalysed by 1-deoxy-D-xylulose-5-phosphate reductoisomerase: B841_08125.
3) 2-C-Methyl-D-erythritol 4-phosphate <=> 4-(Cytidine 5'-diphospho)-2-C-methyl-D-erythritol. 2-C-Methyl-D-erythritol 4-phosphate + CTP <=> 4-(Cytidine 5'-diphospho)-2-C-methyl-D-erythritol + Diphosphate (R05633, EC 2.7.7.60). Catalysed by 2-C-methyl-D-erythritol 4-phosphate cytidylyltransferase: ispD (B841_11120).
4) 4-(Cytidine 5'-diphospho)-2-C-methyl-D-erythritol <=> 2-Phospho-4-(cytidine 5'-diphospho)-2-C-methyl-D-erythritol. 4-(Cytidine 5'-diphospho)-2-C-methyl-D-erythritol + ATP <=> 2-Phospho-4-(cytidine 5'-diphospho)-2-C-methyl-D-erythritol + ADP (R05634, EC 2.7.1.148). Catalysed by 4-diphosphocytidyl-2-C-methyl-D-erythritol kinase: B841_04180.
5) 2-Phospho-4-(cytidine 5'-diphospho)-2-C-methyl-D-erythritol <=> 2-C-Methyl-D-erythritol 2,4-cyclodiphosphate. 2-Phospho-4-(cytidine 5'-diphospho)-2-C-methyl-D-erythritol <=> 2-C-Methyl-D-erythritol 2,4-cyclodiphosphate + CMP (R05637, EC 4.6.1.12). Catalysed by 2-C-methyl-D-erythritol 2,4-cyclodiphosphate synthase: ispF (B841_11115).
6) 2-C-Methyl-D-erythritol 2,4-cyclodiphosphate <=> 1-Hydroxy-2-methyl-2-butenyl 4-diphosphate. 2-C-Methyl-D-erythritol 2,4-cyclodiphosphate + 2 Reduced ferredoxin <=> 1-Hydroxy-2-methyl-2-butenyl 4-diphosphate + H2O + 2 Oxidized ferredoxin (R08689, EC 1.17.7.1). Catalysed by (E)-4-hydroxy-3-methylbut-2-enyl-diphosphate synthase: ispG (B841_08115). Alternatively: 1-Hydroxy-2-methyl-2-butenyl 4-diphosphate + H2O + Oxidized flavodoxin <=> 2-C-Methyl-D-erythritol 2,4-cyclodiphosphate + Reduced flavodoxin (R10859, EC 1.17.7.3). Catalysed by (E)-4-hydroxy-3-methylbut-2-enyl-diphosphate synthase: ispG.
7) 1-Hydroxy-2-methyl-2-butenyl 4-diphosphate <=> Isopentenyl diphosphate. 1-Hydroxy-2-methyl-2-butenyl 4-diphosphate + 2 Reduced ferredoxin + 2 H+ <=> Isopentenyl diphosphate + 2 Oxidized ferredoxin + H2O (R05884, EC 1.17.7.4). Catalysed by 4-hydroxy-3-methylbut-2-en-1-yl diphosphate reductase: ispH (B841_04665).
8) Isopentenyl diphosphate <=> Dimethylallyl diphosphate (R01123, EC 5.3.3.2). Catalysed by isopentenyl-diphosphate Delta-isomerase: B841_09805.

## Reaction sequence 12
1) L-Glutamyl-tRNA(Glu) <=> (S)-4-Amino-5-oxopentanoate. L-Glutamyl-tRNA(Glu) + NADPH + H+ <=> (S)-4-Amino-5-oxopentanoate + tRNA(Glu) + NADP+ (R04109, EC 1.2.1.70). Catalysed by glutamyl-tRNA reductase: hemA (B841_02110).
2) (S)-4-Amino-5-oxopentanoate <=> 5-Aminolevulinate. 5-Aminolevulinate <=> (S)-4-Amino-5-oxopentanoate (R02272, EC 5.4.3.8). Catalysed by glutamate-1-semialdehyde 2,1-aminomutase: B841_02160.
3) 5-Aminolevulinate <=> Porphobilinogen. 2 5-Aminolevulinate <=> Porphobilinogen + 2 H2O (R00036, EC 4.2.1.24). Catalysed by porphobilinogen synthase: B841_02130.
4) Porphobilinogen <=> Hydroxymethylbilane. 4 Porphobilinogen + H2O <=> Hydroxymethylbilane + 4 Ammonia (R00084, EC 2.5.1.61). Catalysed by hydroxymethylbilane synthase: hemC (B841_02115).
5) Hydroxymethylbilane <=> Uroporphyrinogen III. Hydroxymethylbilane <=> Uroporphyrinogen III + H2O (R03165, EC 4.2.1.75). Catalysed by uroporphyrinogen III methyltransferase / synthase: B841_02125.
6) Uroporphyrinogen III <=> Coproporphyrinogen III. Uroporphyrinogen III <=> Coproporphyrinogen III + 4 CO2 (R03197, EC 4.1.1.37). Catalysed by uroporphyrinogen decarboxylase: hemE (B841_02145).
7) Coproporphyrinogen III <=> Coproporphyrin III. Coproporphyrinogen III + 3 Oxygen <=> Coproporphyrin III + 3 Hydrogen peroxide (R04178, EC 1.3.3.15). Catalysed by protoporphyrinogen/coproporphyrinogen III oxidase: B841_02150.
8) Coproporphyrin III <=> Fe-coproporphyrin III. Fe-coproporphyrin III + 2 H+ <=> Coproporphyrin III + Fe2+ (R11329, EC 4.99.1.9). Catalysed by protoporphyrin/coproporphyrin ferrochelatase: hemH (B841_06940).
9) Fe-coproporphyrin III <=> Heme. Fe-coproporphyrin III + 2 Hydrogen peroxide <=> Heme + 2 CO2 + 4 H2O (R11522, EC 1.3.98.5). Catalysed by hydrogen peroxide-dependent heme synthase: B841_07510.

## Reaction sequence 13
1) ADP <=> dADP. dADP + Thioredoxin disulfide + H2O <=> Thioredoxin + ADP (R02017, EC 1.17.4.1). Catalysed by ribonucleoside-diphosphate reductase alpha chain: B841_10720; ribonucleoside-diphosphate reductase beta chain: B841_09570.
2) dADP <=> dATP. ATP + dADP <=> ADP + dATP (R01137, EC 2.7.4.6). Catalysed by nucleoside-diphosphate kinase: ndk (B841_10070).
3) New starting compound: GDP <=> dGDP. dGDP + Thioredoxin disulfide + H2O <=> GDP + Thioredoxin (R02019, EC 1.17.4.1). Catalysed by ribonucleoside-diphosphate reductase alpha chain: B841_10720; ribonucleoside-diphosphate reductase beta chain: B841_09570.
4) dGDP <=> dGTP. ATP + dGDP <=> ADP + dGTP (R01857, EC 2.7.4.6). Catalysed by nucleoside-diphosphate kinase: ndk.
5) New starting compound: CDP <=> dCDP. dCDP + Thioredoxin disulfide + H2O <=> Thioredoxin + CDP (R02024, EC 1.17.4.1). Catalysed by ribonucleoside-diphosphate reductase alpha chain: B841_10720; ribonucleoside-diphosphate reductase beta chain: B841_09570.
6) dCDP <=> dCTP. ATP + dCDP <=> ADP + dCTP (R02326, EC 2.7.4.6). Catalysed by nucleoside-diphosphate kinase: ndk.
7) New starting compound: UDP <=> dUDP. dUDP + Thioredoxin disulfide + H2O <=> Thioredoxin + UDP (R02018, EC 1.17.4.1). Catalysed by ribonucleoside-diphosphate reductase alpha chain: B841_10720; ribonucleoside-diphosphate reductase beta chain: B841_09570.
8) dUDP <=> dUTP. ATP + dUDP <=> ADP + dUTP (R02331, EC 2.7.4.6). Catalysed by nucleoside-diphosphate kinase: ndk.

## Reaction sequence 14
1) Benzoate <=> (1R,6S)-1,6-Dihydroxycyclohexa-2,4-diene-1-carboxylate. Benzoate + NADH + H+ + Oxygen <=> (1R,6S)-1,6-Dihydroxycyclohexa-2,4-diene-1-carboxylate + NAD+ (R05621, EC 1.14.12.10). Catalysed by benzoate/toluate 1,2-dioxygenase subunit alpha: B841_10250; benzoate/toluate 1,2-dioxygenase subunit beta: B841_10255; benzoate/toluate 1,2-dioxygenase reductase component: B841_10260.
2) (1R,6S)-1,6-Dihydroxycyclohexa-2,4-diene-1-carboxylate <=> Catechol. (1R,6S)-1,6-Dihydroxycyclohexa-2,4-diene-1-carboxylate + NAD+ <=> Catechol + NADH + CO2 + H+ (R00813, EC 1.3.1.25). Catalysed by dihydroxycyclohexadiene carboxylate dehydrogenase: benD (B841_10265).
3) New starting compound: Toluate <=> cis-1,2-Dihydroxy-4-methylcyclohexa-3,5-diene-1-carboxylate. Toluate + Oxygen + NADH + H+ <=> cis-1,2-Dihydroxy-4-methylcyclohexa-3,5-diene-1-carboxylate + NAD+ (R05290, EC 1.14.12.-). Catalysed by benzoate/toluate 1,2-dioxygenase subunit alpha: B841_10250; benzoate/toluate 1,2-dioxygenase subunit beta: B841_10255; benzoate/toluate 1,2-dioxygenase reductase component: B841_10260.
4) cis-1,2-Dihydroxy-4-methylcyclohexa-3,5-diene-1-carboxylate <=> 4-Methylcatechol. cis-1,2-Dihydroxy-4-methylcyclohexa-3,5-diene-1-carboxylate + NAD+ <=> 4-Methylcatechol + CO2 + NADH + H+ (R05292, EC 1.3.1.67). Catalysed by dihydroxycyclohexadiene carboxylate dehydrogenase: benD.
5) New starting compound: o-Toluate <=> 1,2-Dihydroxy-6-methylcyclohexa-3,5-dienecarboxylate. o-Toluate + Oxygen + NADH + H+ <=> 1,2-Dihydroxy-6-methylcyclohexa-3,5-dienecarboxylate + NAD+ (R05428, EC 1.14.12.-). Catalysed by benzoate/toluate 1,2-dioxygenase subunit alpha: B841_10250; benzoate/toluate 1,2-dioxygenase subunit beta: B841_10255; benzoate/toluate 1,2-dioxygenase reductase component: B841_10260.
6) 1,2-Dihydroxy-6-methylcyclohexa-3,5-dienecarboxylate <=> 2,3-Dihydroxytoluene. 1,2-Dihydroxy-6-methylcyclohexa-3,5-dienecarboxylate + NAD+ <=> 2,3-Dihydroxytoluene + NADH + CO2 + H+ (R05314, EC 1.3.1.68). Catalysed by dihydroxycyclohexadiene carboxylate dehydrogenase: benD.
7) New starting compound: m-Methylbenzoate <=> 1,6-Dihydroxy-5-methylcyclohexa-2,4-dienecarboxylate. m-Methylbenzoate + NADH + Oxygen + H+ <=> 1,6-Dihydroxy-5-methylcyclohexa-2,4-dienecarboxylate + NAD+ (R05665, EC 1.14.12.-). Catalysed by benzoate/toluate 1,2-dioxygenase subunit alpha: B841_10250; benzoate/toluate 1,2-dioxygenase subunit beta: B841_10255; benzoate/toluate 1,2-dioxygenase reductase component: B841_10260.
8) 1,6-Dihydroxy-5-methylcyclohexa-2,4-dienecarboxylate <=> 2,3-Dihydroxytoluene. 1,6-Dihydroxy-5-methylcyclohexa-2,4-dienecarboxylate + NAD+ <=> 2,3-Dihydroxytoluene + CO2 + NADH + H+ (R05309, EC 1.3.1.-). Catalysed by dihydroxycyclohexadiene carboxylate dehydrogenase: benD.

## Reaction sequence 15 (genes listed for only part of it)
1) Oxaloacetate + Propanoyl-CoA <=> 2-Methylcitrate. 2-Methylcitrate + CoA <=> Propanoyl-CoA + Oxaloacetate + H2O (R00931, EC 2.3.3.5). Catalysed by 2-methylcitrate synthase: B841_03200.
2) 2-Methylcitrate <=> 2-Methyl-trans-aconitate. Reaction R11263. No gene is listed for this step.
3) 2-Methyl-trans-aconitate <=> (Z)-But-2-ene-1,2,3-tricarboxylate. Reaction R11264. No gene is listed for this step.
- Alternative to steps 2-3: 2-Methylcitrate <=> (Z)-But-2-ene-1,2,3-tricarboxylate. 2-Methylcitrate <=> (Z)-But-2-ene-1,2,3-tricarboxylate + H2O (R04424, EC 4.2.1.79). Catalysed by 2-methylcitrate dehydratase: B841_03190.
4) (Z)-But-2-ene-1,2,3-tricarboxylate <=> (2S,3R)-3-Hydroxybutane-1,2,3-tricarboxylate. (2S,3R)-3-Hydroxybutane-1,2,3-tricarboxylate <=> (Z)-But-2-ene-1,2,3-tricarboxylate + H2O (R04425, EC 4.2.1.99). Catalysed by aconitate hydratase A / 2-methylisocitrate dehydratase: B841_06955.
5) (2S,3R)-3-Hydroxybutane-1,2,3-tricarboxylate <=> Succinate. (2S,3R)-3-Hydroxybutane-1,2,3-tricarboxylate <=> Pyruvate + Succinate (R00409, EC 4.1.3.30). Catalysed by isocitrate/methylisocitrate lyase: B841_03170; methylisocitrate lyase: B841_03195.
6) Succinate <=> Fumarate. Reaction R02164 (sdhA, B841_01845, B841_01835), as in step 8 of reaction sequence 2.
7) Fumarate <=> (S)-Malate. Reaction R01082 (fumC), as in step 9 of reaction sequence 2.
8) (S)-Malate <=> Oxaloacetate. Reaction R00342 (B841_10120), as in step 10 of reaction sequence 2. Alternatively: Reaction R00361 (B841_08075), as in step 10 of reaction sequence 2.

## Reaction sequence 16
1) L-Aspartate <=> 4-Phospho-L-aspartate. Reaction R00480 (B841_01445), as in step 1 of reaction sequence 10.
2) 4-Phospho-L-aspartate <=> L-Aspartate 4-semialdehyde. Reaction R02291 (B841_01450), as in step 2 of reaction sequence 10.
3) L-Aspartate 4-semialdehyde <=> (2S,4S)-4-Hydroxy-2,3,4,5-tetrahydrodipicolinate. L-Aspartate 4-semialdehyde + Pyruvate <=> (2S,4S)-4-Hydroxy-2,3,4,5-tetrahydrodipicolinate + H2O (R10147, EC 4.3.3.7). Catalysed by 4-hydroxy-tetrahydrodipicolinate synthase: B841_07915.
4) (2S,4S)-4-Hydroxy-2,3,4,5-tetrahydrodipicolinate <=> 2,3,4,5-Tetrahydrodipicolinate. 2,3,4,5-Tetrahydrodipicolinate + NAD+ + H2O <=> (2S,4S)-4-Hydroxy-2,3,4,5-tetrahydrodipicolinate + NADH + H+ (R04198, EC 1.17.1.8). Catalysed by 4-hydroxy-tetrahydrodipicolinate reductase: B841_07925. Alternatively: 2,3,4,5-Tetrahydrodipicolinate + NADP+ + H2O <=> (2S,4S)-4-Hydroxy-2,3,4,5-tetrahydrodipicolinate + NADPH + H+ (R04199, EC 1.17.1.8). Catalysed by 4-hydroxy-tetrahydrodipicolinate reductase: B841_07925.
5) 2,3,4,5-Tetrahydrodipicolinate <=> L-2-Amino-6-oxoheptanedioate. L-2-Amino-6-oxoheptanedioate <=> 2,3,4,5-Tetrahydrodipicolinate + H2O (R04336). Non-enzymatic.
6) L-2-Amino-6-oxoheptanedioate <=> meso-2,6-Diaminoheptanedioate. meso-2,6-Diaminoheptanedioate + NADP+ + H2O <=> L-2-Amino-6-oxoheptanedioate + Ammonia + NADPH + H+ (R02755, EC 1.4.1.16). Catalysed by diaminopimelate dehydrogenase: B841_11040.
7) meso-2,6-Diaminoheptanedioate <=> L-Lysine. meso-2,6-Diaminoheptanedioate <=> L-Lysine + CO2 (R00451, EC 4.1.1.20). Catalysed by diaminopimelate decarboxylase: B841_00450, B841_05605, B841_09280.

## Reaction sequence 17
1) UDP <=> dUDP. Reaction R02018 (B841_10720, B841_09570), as in step 7 of reaction sequence 13.
2) dUDP <=> dUTP. Reaction R02331 (ndk), as in step 8 of reaction sequence 13.
3) dUTP <=> dUMP. dUTP + H2O <=> dUMP + Diphosphate (R02100, EC 3.6.1.23). Catalysed by dUTP diphosphatase: dut (B841_07540).
4) dUMP <=> dTMP. dUMP + 5,10-Methylenetetrahydrofolate <=> Dihydrofolate + dTMP (R02101, EC 2.1.1.45). Catalysed by thymidylate synthase: thyA (B841_03930). Alternatively: 5,10-Methylenetetrahydrofolate + dUMP + NADPH + H+ <=> Tetrahydrofolate + dTMP + NADP+ (R06613, EC 2.1.1.148). Catalysed by thymidylate synthase (FAD): thyX (B841_07920).
5) dTMP <=> dTDP. ATP + dTMP <=> ADP + dTDP (R02094, EC 2.7.4.9). Catalysed by dTMP kinase: B841_03470.
6) dTDP <=> dTTP. ATP + dTDP <=> ADP + dTTP (R02093, EC 2.7.4.6). Catalysed by nucleoside-diphosphate kinase: ndk.

## Reaction sequence 18
1) D-Fructose 6-phosphate <=> D-Glucosamine 6-phosphate. L-Glutamine + D-Fructose 6-phosphate <=> L-Glutamate + D-Glucosamine 6-phosphate (R00768, EC 2.6.1.16). Catalysed by glutamine---fructose-6-phosphate transaminase (isomerizing): B841_02835.
2) D-Glucosamine 6-phosphate <=> alpha-D-Glucosamine 1-phosphate. alpha-D-Glucosamine 1-phosphate <=> D-Glucosamine 6-phosphate (R02060, EC 5.4.2.10). Catalysed by phosphoglucosamine mutase: glmM (B841_02815).
3) alpha-D-Glucosamine 1-phosphate <=> N-Acetyl-alpha-D-glucosamine 1-phosphate. Acetyl-CoA + alpha-D-Glucosamine 1-phosphate <=> CoA + N-Acetyl-alpha-D-glucosamine 1-phosphate (R05332, EC 2.3.1.157). Catalysed by bifunctional UDP-N-acetylglucosamine pyrophosphorylase / glucosamine-1-phosphate N-acetyltransferase: glmU (B841_04380).
4) N-Acetyl-alpha-D-glucosamine 1-phosphate <=> UDP-N-acetyl-alpha-D-glucosamine. UTP + N-Acetyl-alpha-D-glucosamine 1-phosphate <=> Diphosphate + UDP-N-acetyl-alpha-D-glucosamine (R00416, EC 2.7.7.23). Catalysed by bifunctional UDP-N-acetylglucosamine pyrophosphorylase / glucosamine-1-phosphate N-acetyltransferase: glmU.
5) UDP-N-acetyl-alpha-D-glucosamine <=> UDP-N-acetyl-3-(1-carboxyvinyl)-D-glucosamine. Phosphoenolpyruvate + UDP-N-acetyl-alpha-D-glucosamine <=> UDP-N-acetyl-3-(1-carboxyvinyl)-D-glucosamine + Orthophosphate (R00660, EC 2.5.1.7). Catalysed by UDP-N-acetylglucosamine 1-carboxyvinyltransferase: B841_10795.
6) UDP-N-acetyl-3-(1-carboxyvinyl)-D-glucosamine <=> UDP-N-acetylmuramate. UDP-N-acetylmuramate + NAD+ <=> UDP-N-acetyl-3-(1-carboxyvinyl)-D-glucosamine + NADH + H+ (R03191, EC 1.3.1.98). Catalysed by UDP-N-acetylmuramate dehydrogenase: murB (B841_01890). Alternatively: UDP-N-acetylmuramate + NADP+ <=> UDP-N-acetyl-3-(1-carboxyvinyl)-D-glucosamine + NADPH + H+ (R03192, EC 1.3.1.98). Catalysed by UDP-N-acetylmuramate dehydrogenase: murB.

## Reaction sequence 19
1) Chorismate <=> Anthranilate. Chorismate + Ammonia <=> Anthranilate + Pyruvate + H2O (R00985, EC 4.1.3.27). Catalysed by anthranilate synthase component I: B841_12640; anthranilate synthase component II: B841_12645. Alternatively: Chorismate + L-Glutamine <=> Anthranilate + Pyruvate + L-Glutamate (R00986, EC 4.1.3.27). Catalysed by anthranilate synthase component I: B841_12640; anthranilate synthase component II: B841_12645.
2) Anthranilate <=> N-(5-Phospho-D-ribosyl)anthranilate. N-(5-Phospho-D-ribosyl)anthranilate + Diphosphate <=> Anthranilate + 5-Phospho-alpha-D-ribose 1-diphosphate (R01073, EC 2.4.2.18). Catalysed by anthranilate phosphoribosyltransferase: trpD (B841_12650).
3) N-(5-Phospho-D-ribosyl)anthranilate <=> 1-(2-Carboxyphenylamino)-1-deoxy-D-ribulose 5-phosphate (R03509, EC 5.3.1.24). Catalysed by indole-3-glycerol phosphate synthase / phosphoribosylanthranilate isomerase: B841_12655; phosphoribosyl isomerase A: B841_08475.
4) 1-(2-Carboxyphenylamino)-1-deoxy-D-ribulose 5-phosphate <=> Indoleglycerol phosphate. 1-(2-Carboxyphenylamino)-1-deoxy-D-ribulose 5-phosphate <=> Indoleglycerol phosphate + CO2 + H2O (R03508, EC 4.1.1.48). Catalysed by indole-3-glycerol phosphate synthase: B841_08450; indole-3-glycerol phosphate synthase / phosphoribosylanthranilate isomerase: B841_12655.
5) Indoleglycerol phosphate <=> L-Tryptophan. L-Serine + Indoleglycerol phosphate <=> L-Tryptophan + D-Glyceraldehyde 3-phosphate + H2O (R02722, EC 4.2.1.20). Catalysed by tryptophan synthase alpha chain: trpA (B841_12665); tryptophan synthase beta chain: B841_12660.

## Reaction sequence 20
1) Acetyl-CoA + Oxaloacetate <=> Citrate. Reaction R00351 (gltA, B841_03200), as in step 1 of reaction sequence 2.
2) Citrate <=> cis-Aconitate. Reaction R01325 (B841_06955), as in step 2 of reaction sequence 2.
3) cis-Aconitate <=> Isocitrate. Reaction R01900 (B841_06955), as in step 2 of reaction sequence 2.
4) Isocitrate <=> Glyoxylate. Isocitrate <=> Succinate + Glyoxylate (R00479, EC 4.1.3.1). Catalysed by isocitrate/methylisocitrate lyase: B841_03170.
5) Acetyl-CoA + Glyoxylate <=> (S)-Malate. (S)-Malate + CoA <=> Acetyl-CoA + H2O + Glyoxylate (R00472, EC 2.3.3.9). Catalysed by malate synthase: B841_03165.
6) (S)-Malate <=> Oxaloacetate. Reaction R00342 (B841_10120), as in step 10 of reaction sequence 2.

## Reaction sequence 21 (genes listed for only part of it)
1) AMP <=> IMP. Reaction R00181. No gene is listed for this step.
2) IMP <=> Inosine. IMP + H2O <=> Inosine + Orthophosphate (R01126, EC 3.1.3.5). Catalysed by 5'-nucleotidase: B841_07375.
3) From the substrate of step 1: AMP <=> Adenosine. AMP + H2O <=> Adenosine + Orthophosphate (R00183, EC 3.1.3.5). Catalysed by 5'-nucleotidase: B841_07375.
4) Adenosine <=> Inosine. Adenosine + H2O <=> Inosine + Ammonia (R01560, EC 3.5.4.4). Catalysed by adenosine deaminase: B841_03125; purine-nucleoside/S-methyl-5'-thioadenosine phosphorylase / adenosine deaminase: B841_08765.
5) Inosine <=> Hypoxanthine. Inosine + Orthophosphate <=> Hypoxanthine + alpha-D-Ribose 1-phosphate (R01863, EC 2.4.2.1). Catalysed by purine-nucleoside/S-methyl-5'-thioadenosine phosphorylase / adenosine deaminase: B841_08765.
6) Hypoxanthine <=> Xanthine. Hypoxanthine + NAD+ + H2O <=> Xanthine + NADH + H+ (R01768, EC 1.17.1.4). Catalysed by xanthine dehydrogenase YagR molybdenum-binding subunit: B841_04850; xanthine dehydrogenase YagS FAD-binding subunit: B841_04845; xanthine dehydrogenase YagT iron-sulfur-binding subunit: B841_04840.
7) Xanthine <=> Urate. Xanthine + NAD+ + H2O <=> Urate + NADH + H+ (R02103, EC 1.17.1.4). Catalysed by xanthine dehydrogenase YagR molybdenum-binding subunit: B841_04850; xanthine dehydrogenase YagS FAD-binding subunit: B841_04845; xanthine dehydrogenase YagT iron-sulfur-binding subunit: B841_04840.

## Reaction sequence 22
1) Very-long-chain acyl-CoA <=> Very-long-chain alpha-carboxyacyl-CoA. ATP + Very-long-chain acyl-CoA + HCO3- <=> ADP + Orthophosphate + Very-long-chain alpha-carboxyacyl-CoA (R13256, EC 6.4.1.-). Catalysed by acetyl-CoA/propionyl-CoA/long-chain acyl-CoA carboxylase, biotin carboxylase, biotin carboxyl carrier protein: B841_03210; long-chain acyl-CoA carboxylase carboxyl transferase subunit: B841_11945; propionyl-CoA/long-chain acyl-CoA carboxylase carboxyl transferase subunit: B841_03345, B841_03350; acyl-CoA carboxylase epsilon subunit: B841_03340.
2) New starting compound: Meromycolic acid <=> Meromycoloyl-[acp Pks13]. ATP + Meromycolic acid + Acyl-carrier protein <=> AMP + Diphosphate + Meromycoloyl-[acp Pks13] (R13274, EC 6.2.1.-). Catalysed by fatty acyl-AMP ligase FadD32: B841_11955.
3) Meromycoloyl-[acp Pks13] + Very-long-chain alpha-carboxyacyl-CoA + alpha,alpha-Trehalose <=> Trehalose mycolic-beta-ketoester. Meromycoloyl-[acp] + Very-long-chain alpha-carboxyacyl-CoA + alpha,alpha-Trehalose <=> Trehalose mycolic-beta-ketoester + CoA + CO2 + Acyl-carrier protein (R13275). Catalysed by polyketide synthase 13: B841_11950.
4) Trehalose mycolic-beta-ketoester <=> Trehalose monomycolate. Trehalose monomycolate + NADP+ <=> Trehalose mycolic-beta-ketoester + NADPH + H+ (R13276). Catalysed by mycolic acid reductase: B841_10485.
5) Trehalose monomycolate <=> Trehalose dimycolate. 2 Trehalose monomycolate <=> alpha,alpha-Trehalose + Trehalose dimycolate (R13277, EC 2.3.1.122). Catalysed by diacylglycerol O-acyltransferase / trehalose O-mycolyltransferase / mycolyltransferase Ag85: B841_11975.
6) From the product of step 4: Trehalose monomycolate <=> mAGP. Trehalose monomycolate + AGP <=> alpha,alpha-Trehalose + mAGP (R13278, EC 2.3.1.-). Catalysed by diacylglycerol O-acyltransferase / trehalose O-mycolyltransferase / mycolyltransferase Ag85: B841_11975.
7) From the product of step 4: Trehalose monomycolate + D-Glucose <=> Glucose monomycolate. Trehalose monomycolate + D-Glucose <=> alpha,alpha-Trehalose + Glucose monomycolate (R13280, EC 2.3.1.-). Catalysed by diacylglycerol O-acyltransferase / trehalose O-mycolyltransferase / mycolyltransferase Ag85: B841_11975.

## Reaction sequence 23
1) L-Glutamate <=> N-Acetyl-L-glutamate. Acetyl-CoA + L-Glutamate <=> CoA + N-Acetyl-L-glutamate (R00259, EC 2.3.1.1). Catalysed by glutamate N-acetyltransferase / amino-acid N-acetyltransferase: argJ (B841_06405); N-acetylglutamate synthase: B841_11445.
2) N-Acetyl-L-glutamate <=> N-Acetyl-L-glutamate 5-phosphate. ATP + N-Acetyl-L-glutamate <=> ADP + N-Acetyl-L-glutamate 5-phosphate (R02649, EC 2.7.2.8). Catalysed by acetylglutamate kinase: B841_06410.
3) N-Acetyl-L-glutamate 5-phosphate <=> N-Acetyl-L-glutamate 5-semialdehyde. N-Acetyl-L-glutamate 5-semialdehyde + Orthophosphate + NADP+ <=> N-Acetyl-L-glutamate 5-phosphate + NADPH + H+ (R03443, EC 1.2.1.38). Catalysed by N-acetyl-gamma-glutamyl-phosphate reductase: argC (B841_06400).
4) N-Acetyl-L-glutamate 5-semialdehyde <=> N-Acetylornithine. N-Acetylornithine + 2-Oxoglutarate <=> N-Acetyl-L-glutamate 5-semialdehyde + L-Glutamate (R02283, EC 2.6.1.11). Catalysed by acetylornithine/N-succinyldiaminopimelate aminotransferase: argD (B841_06415).
5) N-Acetylornithine <=> L-Ornithine. N-Acetylornithine + L-Glutamate <=> L-Ornithine + N-Acetyl-L-glutamate (R02282, EC 2.3.1.35). Catalysed by glutamate N-acetyltransferase / amino-acid N-acetyltransferase: argJ.

## Reaction sequence 24
1) IMP <=> Xanthosine 5'-phosphate. IMP + NAD+ + H2O <=> Xanthosine 5'-phosphate + NADH + H+ (R01130, EC 1.1.1.205). Catalysed by IMP dehydrogenase: B841_02945, B841_02950.
2) Xanthosine 5'-phosphate <=> GMP. ATP + Xanthosine 5'-phosphate + Ammonia <=> AMP + Diphosphate + GMP (R01230, EC 6.3.5.2). Catalysed by GMP synthase (glutamine-hydrolysing): guaA (B841_02960). Alternatively: ATP + Xanthosine 5'-phosphate + L-Glutamine + H2O <=> AMP + Diphosphate + GMP + L-Glutamate (R01231, EC 6.3.5.2). Catalysed by GMP synthase (glutamine-hydrolysing): guaA.
3) GMP <=> GDP. ATP + GMP <=> ADP + GDP (R00332, EC 2.7.4.8). Catalysed by guanylate kinase: gmk (B841_07185).
4) GDP <=> GTP. ATP + GDP <=> ADP + GTP (R00330, EC 2.7.4.6). Catalysed by nucleoside-diphosphate kinase: ndk.

## Reaction sequence 25
1) L-Valine <=> 3-Methyl-2-oxobutanoic acid. Reaction R01214 (B841_08970), as in step 5 of reaction sequence 6.
2) 3-Methyl-2-oxobutanoic acid <=> 2-Dehydropantoate. 5,10-Methylenetetrahydrofolate + 3-Methyl-2-oxobutanoic acid + H2O <=> Tetrahydrofolate + 2-Dehydropantoate (R01226, EC 2.1.2.11). Catalysed by 3-methyl-2-oxobutanoate hydroxymethyltransferase: panB (B841_00085).
3) 2-Dehydropantoate <=> (R)-Pantoate. (R)-Pantoate + NADP+ <=> 2-Dehydropantoate + NADPH + H+ (R02472, EC 1.1.1.169). Catalysed by 2-dehydropantoate 2-reductase: B841_05125.
4) New starting compound: L-Aspartate <=> beta-Alanine. L-Aspartate <=> beta-Alanine + CO2 (R00489, EC 4.1.1.11). Catalysed by aspartate 1-decarboxylase: B841_00280.
5) (R)-Pantoate + beta-Alanine <=> Pantothenate. ATP + (R)-Pantoate + beta-Alanine <=> AMP + Diphosphate + Pantothenate (R02473, EC 6.3.2.1). Catalysed by pantoate--beta-alanine ligase: panC (B841_00080), B841_11225.

## Reaction sequence 26
1) Pantothenate <=> D-4'-Phosphopantothenate. ATP + Pantothenate <=> ADP + D-4'-Phosphopantothenate (R03018, EC 2.7.1.33). Catalysed by type I pantothenate kinase: B841_04555.
2) D-4'-Phosphopantothenate <=> (R)-4'-Phosphopantothenoyl-L-cysteine. CTP + D-4'-Phosphopantothenate + L-Cysteine <=> CMP + Diphosphate + (R)-4'-Phosphopantothenoyl-L-cysteine (R04231, EC 6.3.2.5). Catalysed by phosphopantothenoylcysteine decarboxylase / phosphopantothenate---cysteine ligase: B841_07175.
3) (R)-4'-Phosphopantothenoyl-L-cysteine <=> Pantetheine 4'-phosphate. (R)-4'-Phosphopantothenoyl-L-cysteine <=> Pantetheine 4'-phosphate + CO2 (R03269, EC 4.1.1.36). Catalysed by phosphopantothenoylcysteine decarboxylase / phosphopantothenate---cysteine ligase: B841_07175.
4) Pantetheine 4'-phosphate <=> Dephospho-CoA. ATP + Pantetheine 4'-phosphate <=> Diphosphate + Dephospho-CoA (R03035, EC 2.7.7.3). Catalysed by pantetheine-phosphate adenylyltransferase: coaD (B841_06195).
5) Dephospho-CoA <=> CoA. ATP + Dephospho-CoA <=> ADP + CoA (R00130, EC 2.7.1.24). Catalysed by dephospho-CoA kinase: coaE (B841_06290).

## Reaction sequence 27
1) Decaprenol phosphate + UDP-N-acetyl-D-glucosamine <=> GlcNAc-pyrophosphoryldecaprenol. UDP-N-acetyl-D-glucosamine + Decaprenol phosphate <=> UMP + GlcNAc-pyrophosphoryldecaprenol (R12075, EC 2.7.8.35). Catalysed by UDP-GlcNAc:undecaprenyl-phosphate/decaprenyl-phosphate GlcNAc-1-phosphate transferase: B841_05740.
2) GlcNAc-pyrophosphoryldecaprenol + dTDP-L-rhamnose <=> Rhamnosyl-N-acetyl-glucosaminyl-decaprenyl diphosphate. dTDP-L-rhamnose + GlcNAc-pyrophosphoryldecaprenol <=> dTDP + Rhamnosyl-N-acetyl-glucosaminyl-decaprenyl diphosphate (R12077, EC 2.4.1.289). Catalysed by N-acetylglucosaminyl-diphospho-decaprenol L-rhamnosyltransferase: B841_03415.
3) Rhamnosyl-N-acetyl-glucosaminyl-decaprenyl diphosphate + UDP-alpha-D-galactofuranose <=> Glycolipid 3. UDP-alpha-D-galactofuranose + Rhamnosyl-N-acetyl-glucosaminyl-decaprenyl diphosphate <=> UDP + Glycolipid 3 (R12078, EC 2.4.1.287). Catalysed by rhamnopyranosyl-N-acetylglucosaminyl-diphospho-decaprenol beta-1,3/1,4-galactofuranosyltransferase: B841_01170.
4) Glycolipid 3 <=> Glycolipid 4. UDP-alpha-D-galactofuranose + Glycolipid 3 <=> UDP + Glycolipid 4 (R12079, EC 2.4.1.287). Catalysed by rhamnopyranosyl-N-acetylglucosaminyl-diphospho-decaprenol beta-1,3/1,4-galactofuranosyltransferase: B841_01170.
5) Glycolipid 4 <=> Glycolipid 5. UDP-alpha-D-galactofuranose + Glycolipid 4 <=> UDP + Glycolipid 5 (R12080, EC 2.4.1.288). Catalysed by galactofuranosylgalactofuranosylrhamnosyl-N-acetylglucosaminyl-diphospho-decaprenol beta-1,5/1,6-galactofuranosyltransferase: B841_11995.

## Reaction sequence 28
1) IMP <=> N6-(1,2-Dicarboxyethyl)-AMP. GTP + IMP + L-Aspartate <=> GDP + Orthophosphate + N6-(1,2-Dicarboxyethyl)-AMP (R01135, EC 6.3.4.4). Catalysed by adenylosuccinate synthase: B841_11535.
2) N6-(1,2-Dicarboxyethyl)-AMP <=> AMP. N6-(1,2-Dicarboxyethyl)-AMP <=> Fumarate + AMP (R01083, EC 4.3.2.2). Catalysed by adenylosuccinate lyase: B841_10990.
3) AMP <=> ADP. ATP + AMP <=> 2 ADP (R00127, EC 2.7.4.3). Catalysed by adenylate kinase: adk (B841_02645).
4) ADP <=> ATP. ATP + NDP <=> ADP + Nucleoside triphosphate (R00331, EC 2.7.4.6). Catalysed by nucleoside-diphosphate kinase: ndk.

## Reaction sequence 29
1) Tetrahydrofolate <=> 5,10-Methylenetetrahydrofolate. 5,10-Methylenetetrahydrofolate + Glycine + H2O <=> Tetrahydrofolate + L-Serine (R00945, EC 2.1.2.1). Catalysed by glycine hydroxymethyltransferase: B841_04560.
2) 5,10-Methylenetetrahydrofolate <=> 5,10-Methenyltetrahydrofolate. 5,10-Methylenetetrahydrofolate + NADP+ <=> 5,10-Methenyltetrahydrofolate + NADPH (R01220, EC 1.5.1.5). Catalysed by methylenetetrahydrofolate dehydrogenase (NADP+) / methenyltetrahydrofolate cyclohydrolase: B841_03065.
3) 5,10-Methenyltetrahydrofolate <=> 10-Formyltetrahydrofolate. 5,10-Methenyltetrahydrofolate + H2O <=> 10-Formyltetrahydrofolate + H+ (R01655, EC 3.5.4.9). Catalysed by methylenetetrahydrofolate dehydrogenase (NADP+) / methenyltetrahydrofolate cyclohydrolase: B841_03065.
4) 10-Formyltetrahydrofolate <=> Tetrahydrofolate. Tetrahydrofolate + Formate + ATP <=> ADP + Orthophosphate + 10-Formyltetrahydrofolate (R00943, EC 6.3.4.3). Catalysed by formate--tetrahydrofolate ligase: B841_06840.

## Reaction sequence 30
1) alpha-D-Glucose <=> alpha-D-Glucose 6-phosphate. Reaction R01786 (B841_08895), as in step 1 of reaction sequence 7. Alternatively: Reaction R02189 (B841_07560), as in step 1 of reaction sequence 7.
2) alpha-D-Glucose 6-phosphate <=> D-Glucose 1-phosphate. D-Glucose 1-phosphate <=> alpha-D-Glucose 6-phosphate (R00959, EC 5.4.2.2). Catalysed by phosphoglucomutase: B841_10765.
3) D-Glucose 1-phosphate <=> UDP-glucose. UTP + D-Glucose 1-phosphate <=> Diphosphate + UDP-glucose (R00289, EC 2.7.7.9). Catalysed by UTP--glucose-1-phosphate uridylyltransferase: B841_04090, B841_09370.

## Reaction sequence 31
1) Catechol <=> cis,cis-Muconate. Catechol + Oxygen <=> cis,cis-Muconate (R00817, EC 1.13.11.1). Catalysed by catechol 1,2-dioxygenase: B841_10245.
2) cis,cis-Muconate <=> (S)-5-Oxo-2,5-dihydrofuran-2-acetate (R06989, EC 5.5.1.1). Catalysed by muconate cycloisomerase: B841_10240.
3) (S)-5-Oxo-2,5-dihydrofuran-2-acetate <=> 2-Oxo-2,3-dihydrofuran-5-acetate (R06990, EC 5.3.3.4). Catalysed by muconolactone D-isomerase: B841_00390, B841_10235.
4) 2-Oxo-2,3-dihydrofuran-5-acetate <=> 3-Oxoadipate. 2-Oxo-2,3-dihydrofuran-5-acetate + H2O <=> 3-Oxoadipate (R02991, EC 3.1.1.24). Catalysed by 3-oxoadipate enol-lactonase: B841_00375, B841_10160.

This pathway is Metabolic pathways - Corynebacterium maris.
KEGG pathway cmd01100
